Valine, leucine and isoleucine degradation in Secundilactobacillus oryzae JCM 18671
Subsystem of Lactobacillus oryzae JCM 18671 (Tjmoutinho/Lactobacillus), a genome-scale metabolic model of Secundilactobacillus oryzae JCM 18671. It holds 4 reactions and 3 genes.
The model file names no subsystems; reactions are grouped by the subsystem or pathway that their identifiers have in BiGG, VMH, KEGG or MetaCyc, so a group may be only a fragment of its pathway.

reaction | equation | compartment | EC | gene rule | PMID
rxn01575_c: L-Isoleucine:2-oxoglutarate aminotransferase | 2-Oxoglutarate + L-Isoleucine ⇌ L-Glutamate + 3MOP | cytosol | 2.6.1.42 | 1291743_._4_._peg_._1480 or 1291743_._4_._peg_._1481 | -
rxn00903_c: L-Valine:2-oxoglutarate aminotransferase | 2-Oxoglutarate + L-Valine ⇌ L-Glutamate + 3-Methyl-2-oxobutanoate | cytosol | 2.6.1.42, 2.6.1.6 | 1291743_._4_._peg_._1480 or 1291743_._4_._peg_._1481 | -
rxn00806_c: L-Leucine:2-oxoglutarate aminotransferase | 2-Oxoglutarate + L-Leucine ⇌ L-Glutamate + 4MOP | cytosol | 2.6.1.42, 2.6.1.6, 2.6.1.67 | 1291743_._4_._peg_._1480 or 1291743_._4_._peg_._1481 | -
rxn00676_c: acetyl-CoA:propanoyl-CoA 2-C-acetyltransferase | Acetyl-CoA + Propionyl-CoA ⇌ CoA + 2-Methylacetoacetyl-CoA | cytosol | 2.3.1.16, 2.3.1.9 | 1291743_._4_._peg_._824 | -

Genes: 1291743_._4_._peg_._1480, 1291743_._4_._peg_._1481, 1291743_._4_._peg_._824